Streptomycin biosynthesis in Helicobacter pylori (strain SJM180)
Subsystem of Path2Models BMID000000141166, a genome-scale metabolic model of Helicobacter pylori (strain SJM180). It holds 2 reactions and 2 genes.
The model assigns no subsystems; reactions are grouped by the KEGG pathway of their KEGG reaction, so a group may be only a fragment of its pathway. Arrows are two-way because the pipeline did not curate directions.

1. ATP:D-glucose 6-phosphotransferase (MNXR2720_i), EC 2.7.1.1, 2.7.1.2
   H(+) + beta-D-glucose 6-phosphate(2-) + ADP <-> ATP + D-glucopyranose  (intracellular)
   Genes: HPSJM_05445
   KEGG R00299

2. alpha-D-Glucose 1-phosphate 1,6-phosphomutase (MNXR53829_i), EC 5.4.2.2, 5.4.2.5
   beta-D-glucose 6-phosphate(2-) <-> alpha-D-glucose 1-phosphate(2-)  (intracellular)
   Genes: HPSJM_06375
   KEGG R08639